Polyketide sugar unit biosynthesis in Hydrogenobaculum sp. SN
Subsystem of Path2Models BMID000000140431, a genome-scale metabolic model of Hydrogenobaculum sp. SN. It holds 4 reactions and 4 genes.
The model assigns no subsystems; reactions are grouped by the KEGG pathway of their KEGG reaction, so a group may be only a fragment of its pathway. Arrows are two-way because the pipeline did not curate directions.

reaction | equation | compartment | EC | gene rule | PMID
dTDP-6-deoxy-L-talose:NADP+ 4-oxidoreductase | H(+) + dTDP-4-dehydro-6-deoxy-L-mannose(2-) + NADPH <-> NADP(+) + dTDP-6-deoxy-beta-L-mannose | intracellular | 1.1.1.133, 1.1.1.134 | HydSN_1548 | -
dTDP-4-dehydro-6-deoxy-D-glucose 3,5-epimerase | dTDP-4-dehydro-6-deoxy-L-mannose(2-) <-> dTDP-4-dehydro-6-deoxy-alpha-D-glucose | intracellular | 5.1.3.13 | HydSN_1550 | -
dTDPglucose 4,6-hydro-lyase | H2O + dTDP-4-dehydro-6-deoxy-alpha-D-glucose <-> dTDP-alpha-D-glucose | intracellular | 4.2.1.46 | HydSN_1549 | -
dTTP:alpha-D-glucose-1-phosphate thymidylyltransferase | H(+) + diphosphate(3-) + dTDP-alpha-D-glucose <-> H(+) + dTTP(3-) + alpha-D-glucose 1-phosphate(2-) | intracellular | 2.7.7.24, 2.7.7.33 | HydSN_1551 | -

Genes: HydSN_1548, HydSN_1550, HydSN_1549, HydSN_1551